Pathway: Carbon metabolism - Aerococcus mictus
KEGG pathway amit01200
Organism: Aerococcus mictus (Prokaryotes > Bacteria > Bacilli > Aerococcus)
Genes are placed on KEGG's reference pathway by orthology. The organism may not use every step.
Only part of this genome's gene assignments is listed here.
Class: Pathway map

Carbon metabolism is the most basic aspect of life. This map presents an overall view of central carbon metabolism, where the number of carbons is shown for each compound denoted by a circle, excluding a cofactor (CoA, CoM, THF, or THMPT) that is replaced by an asterisk. The map contains carbon utilization pathways of glycolysis (map00010), pentose phosphate pathway (map00030), and citrate cycle (map00020), and six known carbon fixation pathways (map00710 and map00720) as well as some pathways of methane metabolism (map00680). The six carbon fixation pathways are: (1) reductive pentose phosphate cycle (Calvin cycle) in plants and cyanobacteria that perform oxygenic photosynthesis, (2) reductive citrate cycle in photosynthetic green sulfur bacteria and some chemolithoautotrophs, (3) 3-hydroxypropionate bi-cycle in photosynthetic green nonsulfur bacteria, two variants of 4-hydroxybutyrate pathways in Crenarchaeota called (4) hydroxypropionate-hydroxybutyrate cycle and (5) dicarboxylate-hydroxybutyrate cycle, and (6) reductive acetyl-CoA pathway in methanogenic bacteria.

Pentose phosphate pathway (Pentose phosphate cycle) (module M00004, complete in this genome)
1) beta-D-Glucose 6-phosphate => D-Glucono-1,5-lactone 6-phosphate. beta-D-Glucose 6-phosphate + NADP+ <=> D-Glucono-1,5-lactone 6-phosphate + NADPH + H+ (R02736, EC 1.1.1.363, 1.1.1.49). Catalysed by glucose-6-phosphate 1-dehydrogenase: zwf (DBT49_0002985). Alternatively: beta-D-Glucose 6-phosphate + NAD+ <=> D-Glucono-1,5-lactone 6-phosphate + NADH + H+ (R10907, EC 1.1.1.363). Catalysed by glucose-6-phosphate 1-dehydrogenase: zwf.
2) D-Glucono-1,5-lactone 6-phosphate => 6-Phospho-D-gluconate. D-Glucono-1,5-lactone 6-phosphate + H2O <=> 6-Phospho-D-gluconate (R02035, EC 3.1.1.31). Catalysed by 6-phosphogluconolactonase: DBT49_0004375.
3) 6-Phospho-D-gluconate => D-Ribulose 5-phosphate. 6-Phospho-D-gluconate + NADP+ <=> D-Ribulose 5-phosphate + CO2 + NADPH + H+ (R01528, EC 1.1.1.44). Catalysed by 6-phosphogluconate dehydrogenase: gndA (DBT49_0003525), gnd (DBT49_0008805), gndA (DBT49_0008830). Alternatively: 6-Phospho-D-gluconate + NAD+ <=> D-Ribulose 5-phosphate + CO2 + NADH + H+ (R10221, EC 1.1.1.343). Catalysed by 6-phosphogluconate dehydrogenase: gndA, gnd.
4) D-Ribulose 5-phosphate <=> D-Xylulose 5-phosphate (R01529, EC 5.1.3.1). Catalysed by ribulose-phosphate 3-epimerase: rpe (DBT49_0002745), DBT49_0008900.
5) From the product of step 3: D-Ribulose 5-phosphate <=> D-Ribose 5-phosphate. D-Ribose 5-phosphate <=> D-Ribulose 5-phosphate (R01056, EC 5.3.1.6). Catalysed by ribose 5-phosphate isomerase A: rpiA (DBT49_0009330).
6) D-Ribose 5-phosphate + D-Xylulose 5-phosphate <=> Sedoheptulose 7-phosphate + D-Glyceraldehyde 3-phosphate. Sedoheptulose 7-phosphate + D-Glyceraldehyde 3-phosphate <=> D-Ribose 5-phosphate + D-Xylulose 5-phosphate (R01641, EC 2.2.1.1). Catalysed by transketolase: tkt (DBT49_0008880), tkt (DBT49_0009320).
7) Sedoheptulose 7-phosphate + D-Glyceraldehyde 3-phosphate <=> D-Erythrose 4-phosphate + D-Fructose 6-phosphate (R08575, EC 2.2.1.2). Catalysed by transaldolase: fsa (DBT49_0009315).
8) D-Erythrose 4-phosphate + D-Xylulose 5-phosphate <=> D-Fructose 6-phosphate + D-Glyceraldehyde 3-phosphate. D-Fructose 6-phosphate + D-Glyceraldehyde 3-phosphate <=> D-Erythrose 4-phosphate + D-Xylulose 5-phosphate (R01067, EC 2.2.1.1). Catalysed by transketolase: tkt.
9) D-Fructose 6-phosphate <=> alpha-D-Glucose 6-phosphate. alpha-D-Glucose 6-phosphate <=> D-Fructose 6-phosphate (R13199, EC 5.3.1.9). Catalysed by glucose-6-phosphate isomerase: DBT49_0004080.
10) alpha-D-Glucose 6-phosphate <=> beta-D-Glucose 6-phosphate (R02739, EC 5.3.1.9). Catalysed by glucose-6-phosphate isomerase: DBT49_0004080.

Glycolysis (Embden-Meyerhof pathway), glucose => pyruvate (module M00001, complete in this genome)
1) alpha-D-Glucose => alpha-D-Glucose 6-phosphate. ATP + alpha-D-Glucose <=> ADP + alpha-D-Glucose 6-phosphate (R01786, EC 2.7.1.2). Catalysed by glucokinase: DBT49_0003040.
2) alpha-D-Glucose 6-phosphate <=> D-Fructose 6-phosphate. Reaction R13199 (DBT49_0004080), as in step 9 of module M00004.
3) D-Fructose 6-phosphate => D-Fructose 1,6-bisphosphate. ATP + D-Fructose 6-phosphate <=> ADP + D-Fructose 1,6-bisphosphate (R00756, EC 2.7.1.11). Catalysed by 6-phosphofructokinase 1: pfkA (DBT49_0003930).
4) D-Fructose 1,6-bisphosphate <=> Glycerone phosphate + D-Glyceraldehyde 3-phosphate (R01068, EC 4.1.2.13). Catalysed by fructose-bisphosphate aldolase, class II: DBT49_0000900.
5) Glycerone phosphate <=> D-Glyceraldehyde 3-phosphate. D-Glyceraldehyde 3-phosphate <=> Glycerone phosphate (R01015, EC 5.3.1.1). Catalysed by triosephosphate isomerase (TIM): tpiA (DBT49_0004265), DBT49_0008845.
6) D-Glyceraldehyde 3-phosphate <=> 3-Phospho-D-glyceroyl phosphate. D-Glyceraldehyde 3-phosphate + Orthophosphate + NAD+ <=> 3-Phospho-D-glyceroyl phosphate + NADH + H+ (R01061, EC 1.2.1.12). Catalysed by glyceraldehyde 3-phosphate dehydrogenase (phosphorylating): gap (DBT49_0004255).
7) 3-Phospho-D-glyceroyl phosphate <=> 3-Phospho-D-glycerate. ATP + 3-Phospho-D-glycerate <=> ADP + 3-Phospho-D-glyceroyl phosphate (R01512, EC 2.7.2.3). Catalysed by phosphoglycerate kinase: DBT49_0004260.
8) 3-Phospho-D-glycerate <=> 2-Phospho-D-glycerate. 2-Phospho-D-glycerate <=> 3-Phospho-D-glycerate (R01518, EC 5.4.2.11). Catalysed by 2,3-bisphosphoglycerate-dependent phosphoglycerate mutase: DBT49_0006710, gpmA (DBT49_0006715).
9) 2-Phospho-D-glycerate <=> Phosphoenolpyruvate. 2-Phospho-D-glycerate <=> Phosphoenolpyruvate + H2O (R00658, EC 4.2.1.11). Catalysed by enolase 1/2/3: eno (DBT49_0004270).
10) Phosphoenolpyruvate => Pyruvate. ATP + Pyruvate <=> ADP + Phosphoenolpyruvate (R00200, EC 2.7.1.40). Catalysed by pyruvate kinase: pyk (DBT49_0003935).

Formaldehyde assimilation, ribulose monophosphate pathway (module M00345, complete in this genome)
1) D-Ribulose 5-phosphate + Formaldehyde <=> D-arabino-Hex-3-ulose 6-phosphate (R05338, EC 4.1.2.43). Catalysed by 3-hexulose-6-phosphate synthase: hxlA (DBT49_0008965).
2) D-arabino-Hex-3-ulose 6-phosphate <=> D-Fructose 6-phosphate (R05339, EC 5.3.1.27). Catalysed by 6-phospho-3-hexuloisomerase: hxlB (DBT49_0008895), hxlB (DBT49_0008960).
3) D-Fructose 6-phosphate => D-Fructose 1,6-bisphosphate. Reaction R00756 (pfkA), as in step 3 of module M00001.
4) D-Fructose 1,6-bisphosphate <=> D-Glyceraldehyde 3-phosphate. Reaction R01068 (DBT49_0000900), as in step 4 of module M00001.

Cysteine biosynthesis, serine => cysteine (module M00021, complete in this genome)
1) L-Serine => O-Acetyl-L-serine. L-Serine + Acetyl-CoA <=> O-Acetyl-L-serine + CoA (R00586, EC 2.3.1.30). Catalysed by serine O-acetyltransferase: epsC (DBT49_0006515).
2) O-Acetyl-L-serine + Hydrogen sulfide => L-Cysteine. O-Acetyl-L-serine + Hydrogen sulfide <=> L-Cysteine + Acetate (R00897, EC 2.5.1.47). Catalysed by cysteine synthase: cysK (DBT49_0006510), DBT49_0007825.

Phosphate acetyltransferase-acetate kinase pathway, acetyl-CoA => acetate (module M00579, complete in this genome)
1) Acetyl-CoA <=> Acetyl phosphate. Acetyl-CoA + Orthophosphate <=> CoA + Acetyl phosphate (R00230, EC 2.3.1.8). Catalysed by phosphate acetyltransferase: pta (DBT49_0006925).
2) Acetyl phosphate <=> Acetate. ATP + Acetate <=> ADP + Acetyl phosphate (R00315, EC 2.7.2.1). Catalysed by acetate kinase: DBT49_0005760.

Semi-phosphorylative Entner-Doudoroff pathway, gluconate => glycerate-3P (module M00308, partly present)
1) D-Gluconic acid => 2-Dehydro-3-deoxy-D-gluconate. Reaction R01538.
2) 2-Dehydro-3-deoxy-D-gluconate => 2-Dehydro-3-deoxy-6-phospho-D-gluconate. ATP + 2-Dehydro-3-deoxy-D-gluconate <=> ADP + 2-Dehydro-3-deoxy-6-phospho-D-gluconate (R01541, EC 2.7.1.45). Catalysed by 2-dehydro-3-deoxygluconokinase: DBT49_0008310.
3) 2-Dehydro-3-deoxy-6-phospho-D-gluconate <=> D-Glyceraldehyde 3-phosphate + Pyruvate (R05605, EC 4.1.2.14). Catalysed by 2-dehydro-3-deoxyphosphogluconate aldolase / (4S)-4-hydroxy-2-oxoglutarate aldolase: eda (DBT49_0001255), eda (DBT49_0008820).
4) D-Glyceraldehyde 3-phosphate <=> 3-Phospho-D-glyceroyl phosphate. Reaction R01061 (gap), as in step 6 of module M00001.
5) 3-Phospho-D-glyceroyl phosphate <=> 3-Phospho-D-glycerate. Reaction R01512 (DBT49_0004260), as in step 7 of module M00001.

Serine biosynthesis, glycerate-3P => serine (module M00020, partly present)
1) 3-Phospho-D-glycerate => 3-Phosphonooxypyruvate. 3-Phospho-D-glycerate + NAD+ <=> 3-Phosphonooxypyruvate + NADH + H+ (R01513, EC 1.1.1.95). Catalysed by D-3-phosphoglycerate dehydrogenase / 2-oxoglutarate reductase: DBT49_0004295.
2) 3-Phosphonooxypyruvate => O-Phospho-L-serine. O-Phospho-L-serine + 2-Oxoglutarate <=> 3-Phosphonooxypyruvate + L-Glutamate (R04173, EC 2.6.1.52). Catalysed by phosphoserine aminotransferase: serC (DBT49_0004290).
3) O-Phospho-L-serine => L-Serine. Reaction R00582.

C4-dicarboxylic acid cycle, NADP - malic enzyme type (module M00172, partly present)
1) Phosphoenolpyruvate => Oxaloacetate. Orthophosphate + Oxaloacetate <=> H2O + Phosphoenolpyruvate + CO2 (R00345, EC 4.1.1.31). Catalysed by phosphoenolpyruvate carboxylase: ppc (DBT49_0009455).
2) Oxaloacetate <=> (S)-Malate. Reaction R00343.
3) (S)-Malate <=> Pyruvate + CO2. Reaction R00216.
4) Pyruvate => Phosphoenolpyruvate. ATP + Pyruvate + Orthophosphate <=> AMP + Phosphoenolpyruvate + Diphosphate (R00206, EC 2.7.9.1). Catalysed by pyruvate, orthophosphate dikinase: ppdK (DBT49_0000450).

Further reactions
  Acetyl-CoA => Malonyl-CoA. ATP + Acetyl-CoA + HCO3- <=> ADP + Orthophosphate + Malonyl-CoA (R00742, EC 6.4.1.2). Catalysed by acetyl-CoA carboxylase, biotin carboxylase subunit: accC (DBT49_0005615); acetyl-CoA carboxylase carboxyl transferase subunit alpha: accA (DBT49_0005605); acetyl-CoA carboxylase carboxyl transferase subunit beta: accD (DBT49_0005610); acetyl-CoA carboxylase biotin carboxyl carrier protein: accB (DBT49_0005625).
  Succinyl-CoA => Succinate semialdehyde. Succinyl-CoA + NADPH + H+ <=> Succinate semialdehyde + NADP+ + CoA (R09280, EC 1.2.1.76). Catalysed by succinate-semialdehyde dehydrogenase: DBT49_0002885.
  Crotonoyl-CoA <=> (S)-3-Hydroxybutanoyl-CoA. (S)-3-Hydroxybutanoyl-CoA <=> Crotonoyl-CoA + H2O (R03026, EC 4.2.1.150). Catalysed by short-chain-enoyl-CoA hydratase: DBT49_0002900, DBT49_0004835.
  Acetoacetyl-CoA <=> Acetyl-CoA. 2 Acetyl-CoA <=> CoA + Acetoacetyl-CoA (R00238, EC 2.3.1.9). Catalysed by acetyl-CoA C-acetyltransferase: DBT49_0004860.
  D-Erythrose 4-phosphate + Glycerone phosphate => Sedoheptulose 1,7-bisphosphate. Sedoheptulose 1,7-bisphosphate <=> Glycerone phosphate + D-Erythrose 4-phosphate (R01829, EC 4.1.2.13). Catalysed by fructose-bisphosphate aldolase, class II: DBT49_0000900.
  Pyruvate => Oxaloacetate. ATP + Pyruvate + HCO3- <=> ADP + Orthophosphate + Oxaloacetate (R00344, EC 6.4.1.1). Catalysed by pyruvate carboxylase: DBT49_0002615.
  Glycine => L-Serine. 5,10-Methylenetetrahydrofolate + Glycine + H2O <=> Tetrahydrofolate + L-Serine (R00945, EC 2.1.2.1). Catalysed by glycine hydroxymethyltransferase: glyA (DBT49_0004415).
  Glycine => Ammonia. Glycine + Tetrahydrofolate + NAD+ <=> 5,10-Methylenetetrahydrofolate + Ammonia + CO2 + NADH + H+ (R01221, EC 1.4.1.27). Catalysed by dihydrolipoyl dehydrogenase: lpdA (DBT49_0002560), DBT49_0002925, lpdA (DBT49_0009695); glycine cleavage system H protein: DBT49_0005965.
  Formate + Tetrahydrofolate => 10-Formyltetrahydrofolate. Tetrahydrofolate + Formate + ATP <=> ADP + Orthophosphate + 10-Formyltetrahydrofolate (R00943, EC 6.3.4.3). Catalysed by formate--tetrahydrofolate ligase: DBT49_0005040.
  10-Formyltetrahydrofolate => 5,10-Methenyltetrahydrofolate. 5,10-Methenyltetrahydrofolate + H2O <=> 10-Formyltetrahydrofolate + H+ (R01655, EC 3.5.4.9). Catalysed by methylenetetrahydrofolate dehydrogenase (NADP+) / methenyltetrahydrofolate cyclohydrolase: DBT49_0006230.
  5,10-Methenyltetrahydrofolate => 5,10-Methylenetetrahydrofolate. 5,10-Methylenetetrahydrofolate + NADP+ <=> 5,10-Methenyltetrahydrofolate + NADPH (R01220, EC 1.5.1.5). Catalysed by methylenetetrahydrofolate dehydrogenase (NADP+) / methenyltetrahydrofolate cyclohydrolase: DBT49_0006230.
  5,10-Methylenetetrahydrofolate => 5-Methyltetrahydrofolate. 5-Methyltetrahydrofolate + NAD+ <=> 5,10-Methylenetetrahydrofolate + NADH + H+ (R07168, EC 1.5.1.54). Catalysed by methylenetetrahydrofolate reductase (NADH): metF (DBT49_0001465).
  Dihydrolipoylprotein => Lipoylprotein. Dihydrolipoylprotein + NAD+ <=> Lipoylprotein + NADH + H+ (R03815, EC 1.8.1.4). Catalysed by dihydrolipoyl dehydrogenase: lpdA, DBT49_0002925.
  D-Ribose 5-phosphate <=> 5-Phospho-alpha-D-ribose 1-diphosphate. ATP + D-Ribose 5-phosphate <=> AMP + 5-Phospho-alpha-D-ribose 1-diphosphate (R01049, EC 2.7.6.1). Catalysed by ribose-phosphate pyrophosphokinase: DBT49_0007880.
  Pyruvate => Acetyl-CoA. Pyruvate + CoA + NAD+ <=> Acetyl-CoA + CO2 + NADH + H+ (R00209, EC 1.2.1.104). Catalysed by pyruvate dehydrogenase E1 component subunit alpha: pdhA (DBT49_0002545); pyruvate dehydrogenase E1 component subunit beta: DBT49_0002550; dihydrolipoyl dehydrogenase: lpdA, DBT49_0002925; pyruvate dehydrogenase E2 component (dihydrolipoyllysine-residue acetyltransferase): DBT49_0002555, DBT49_0002940.
  (S)-3-Hydroxybutanoyl-CoA <=> Acetoacetyl-CoA. (S)-3-Hydroxybutanoyl-CoA + NADP+ <=> Acetoacetyl-CoA + NADPH + H+ (R01976, EC 1.1.1.157). Catalysed by 3-hydroxybutyryl-CoA dehydrogenase: DBT49_0009670.
  2-Oxoglutarate => Succinyl-CoA. 2-Oxoglutarate + CoA + NAD+ <=> Succinyl-CoA + CO2 + NADH + H+ (R08549, EC 1.2.1.105). Catalysed by dihydrolipoyl dehydrogenase: lpdA, DBT49_0002925.
  alpha-D-Glucose 6-phosphate <=> beta-D-Fructose 6-phosphate (R02740, EC 5.3.1.9). Catalysed by glucose-6-phosphate isomerase: DBT49_0004080.
  Ammonia => Carbamoyl phosphate. ATP + Ammonia + HCO3- <=> ADP + Carbamoyl phosphate + H2O (R00150, EC 2.7.2.2). Catalysed by carbamate kinase: arcC (DBT49_0001460).

Modules complete in this genome
  Cysteine biosynthesis, serine => cysteine (M00021)
  Formaldehyde assimilation, ribulose monophosphate pathway (M00345)
  Glycolysis, core module involving three-carbon compounds (M00002)
  Pentose phosphate pathway (Pentose phosphate cycle) (M00004)
  PRPP biosynthesis, ribose-5P => PRPP (M00005)
  Pentose phosphate pathway, oxidative phase, glucose-6P => ribulose-5P (M00006)
  Glycolysis (Embden-Meyerhof pathway), glucose => pyruvate (M00001)
  Pentose phosphate pathway, non-oxidative phase, fructose-6P => ribose-5P (M00007)
  Phosphate acetyltransferase-acetate kinase pathway, acetyl-CoA => acetate (M00579)
  Pentose phosphate pathway, archaea, fructose-6P => ribose-5P (M00580)
  Pyruvate oxidation, pyruvate => acetyl-CoA (M00307)
